One subsystem of C_beijerinckii_13821 (DriesClose/Validation-PaRMMoSaHN), a genome-scale metabolic model of an organism or community that the file does not name: 8 reactions and 11 genes.

reaction | equation | compartment | EC | gene rule | PMID
ATP:L-aspartate 4-phosphotransferase | ATP + L-Aspartate <-> ADP + 4-Phospho-L-aspartate | cytosol | 2.7.2.4 | EGBHEG_19725 | -
L-Aspartate-4-semialdehyde:NADP+ oxidoreductase (phosphorylating) | Phosphate + NADP + L-Aspartate4-semialdehyde <-> H+ + NADPH + 4-Phospho-L-aspartate | cytosol | 1.2.1.11 | EGBHEG_00225 or EGBHEG_25425 | -
L-Aspartate-4-semialdehyde hydro-lyase (adding pyruvate and cyclizing) | Pyruvate + L-Aspartate4-semialdehyde -> H2O + H+ + (2S,4S)-4-Hydroxy-2,3,4,5-tetrahydrodipicolinate | cytosol | 4.3.3.7, 4.2.1.52 | EGBHEG_00220 or EGBHEG_06380 or EGBHEG_07210 | -
2,3,4,5-Tetrahydrodipicolinate:NAD+ oxidoreductase | H+ + NADH + (2S,4S)-4-Hydroxy-2,3,4,5-tetrahydrodipicolinate -> H2O + NAD + tetrahydrodipicolinate | cytosol | 1.17.1.8, 1.3.1.26 | EGBHEG_00215 | -
2,3,4,5-Tetrahydrodipicolinate:NADP+ oxidoreductase | H+ + NADPH + (2S,4S)-4-Hydroxy-2,3,4,5-tetrahydrodipicolinate -> H2O + NADP + tetrahydrodipicolinate | cytosol | 1.17.1.8, 1.3.1.26 | EGBHEG_00215 | -
LL-2,6-Diaminoheptanedioate 2-epimerase | LL-2,6-Diaminopimelate <-> meso-2,6-Diaminopimelate | cytosol | 5.1.1.7 | EGBHEG_21925 | -
meso-2,6-diaminoheptanedioate carboxy-lyase (L-lysine-forming) | H+ + meso-2,6-Diaminopimelate -> CO2 + L-Lysine | cytosol | 4.1.1.20 | EGBHEG_07155 | -
N-Succinyl-L-2,6-diaminoheptanedioate:2-oxoglutarate amino-transferase | 2-Oxoglutarate + N-Succinyl-L-2,6-diaminopimelate <-> L-Glutamate + N-Succinyl-L-2-amino-6-oxopimelate | cytosol | 2.6.1.17 | EGBHEG_08760 or EGBHEG_09505 | -

Genes: EGBHEG_07155, EGBHEG_19725, EGBHEG_00225, EGBHEG_25425, EGBHEG_00220, EGBHEG_06380, EGBHEG_07210, EGBHEG_21925, EGBHEG_00215, EGBHEG_08760, EGBHEG_09505

Subsystem: L-lysine biosynthesis I